Glutathione metabolism in Streptomyces sp. CNQ-509
Subsystem of KBase model GCF_001011035.1, a genome-scale metabolic model of Streptomyces sp. CNQ-509. It holds 3 reactions and 11 genes.
The model file names no subsystems; reactions are grouped by the subsystem or pathway that their identifiers have in BiGG, VMH, KEGG or MetaCyc, so a group may be only a fragment of its pathway.

1. Glutathione:hydrogen-peroxide oxidoreductase, EC 1.11.1.9
   H2O2 + 2 GSH -> 2 H2O + Oxidized glutathione  (cytosol)
   Genes: AA958_RS33000

2. glutathione gamma-glutamylaminopeptidase, EC 2.3.2.2, 3.4.19.13
   H2O + GSH <-> L-Glutamate + Cys-Gly  (cytosol)
   Genes: AA958_RS32370 and AA958_RS14055

3. L-cysteinylglycine dipeptidase, EC 3.4.11.1, 3.4.11.2, 3.4.11.23
   H2O + Cys-Gly <-> Glycine + L-Cysteine  (cytosol)
   Genes: (AA958_RS07275 and AA958_RS21285 and AA958_RS05835) or AA958_RS06945 or (AA958_RS09750 and AA958_RS06040 and AA958_RS09725) or AA958_RS31455 or AA958_RS31455

Genes: AA958_RS07275, AA958_RS21285, AA958_RS05835, AA958_RS06945, AA958_RS09750, AA958_RS06040, AA958_RS09725, AA958_RS31455, AA958_RS33000, AA958_RS32370, AA958_RS14055